# De Novo Triacylglycerol Biosynthesis TG(a-21:0/i-22:0/16:0) (SMP0038682, PW039586)

Organism: Homo sapiens
Category: Metabolic

## Reactions
1. NADH + Dihydroxyacetone phosphate + Hydrogen Ion => NAD + Glycerol 3-phosphate; enzyme: Glycerol-3-phosphate dehydrogenase [NAD(+)], cytoplasmic (GPD1)
2. Anteisoheneicosanoyl-CoA + Glycerol 3-phosphate => Coenzyme A + LPA(a-21:0/0:0); enzyme: Glycerol-3-phosphate acyltransferase 1, mitochondrial (GPAM)
3. Isodocosanoyl-CoA + LPA(a-21:0/0:0) => Coenzyme A + PA(a-21:0/i-22:0); enzyme: 1-acyl-sn-glycerol-3-phosphate acyltransferase alpha (AGPAT1)
4. Water + PA(a-21:0/i-22:0) => DG(a-21:0/i-22:0/0:0) + Phosphate; enzyme: Phosphatidate phosphatase LPIN1 (LPIN1)
5. Palmityl-CoA + DG(a-21:0/i-22:0/0:0) => Coenzyme A + TG(a-21:0/i-22:0/16:0); enzyme: Diacylglycerol O-acyltransferase 1 (DGAT1)

## Linked pathways
Glycolysis via Dihydroxyacetone phosphate

## Proteins
Glycerol-3-phosphate acyltransferase 1, mitochondrial (GPAM, Q9HCL2); Glycerol-3-phosphate dehydrogenase [NAD(+)], cytoplasmic (GPD1, P21695); 1-acyl-sn-glycerol-3-phosphate acyltransferase alpha (AGPAT1, Q99943); Diacylglycerol O-acyltransferase 1 (DGAT1, O75907); Phosphatidate phosphatase LPIN1 (LPIN1, Q14693)

## Metabolites
Anteisoheneicosanoyl-CoA; Coenzyme A; DG(a-21:0/i-22:0/0:0); Dihydroxyacetone phosphate; Glycerol 3-phosphate; Hydrogen Ion; Isodocosanoyl-CoA; LPA(a-21:0/0:0); NAD; NADH; PA(a-21:0/i-22:0); Palmityl-CoA; Phosphate; TG(a-21:0/i-22:0/16:0); Water

## Summary
A triglyceride (TG, triacylglycerol, TAG, or triacylglyceride) is an ester derived from glycerol and three fatty acids. Triglycerides are the main constituents of body fat in humans and other animals, as well as vegetable fat. They are also present in the blood to enable the bidirectional transference of adipose fat and blood glucose from the liver, and are a major component of human skin oils. (Wikipedia) De novo biosynthesis of triglycerides is also known as the phosphatidic acid pathway, and it is mainly associated with the liver and adipose tissue. All membrane-localized enzymes are coloured dark green in the image. First, dihydroxyacetone phosphate (or glycerone phosphate) from glycolysis is used by the cytosolic enzyme glycerol-3-phosphate dehydrogenase [NAD(+)] to synthesize sn-glycerol 3-phosphate. Second, the mitochondrial outer membrane enzyme glycerol-3-phosphate acyltransferase esterifies an acyl-group to the sn-1 position of sn-glycerol 3-phosphate to form 1-acyl-sn-glycerol 3-phosphate (lysophosphatidic acid or LPA). The next three steps are localized to the endoplasmic reticulum membrane. The enzyme 1-acyl-sn-glycerol-3-phosphate acyltransferase converts LPA into phosphatidic acid (1,2-diacyl-sn-glycerol 3-phosphate) by esterifying an acyl-group to the sn-2 position of the glycerol backbone. Next, magnesium-dependent phosphatidate phosphatase catalyzes the conversion of phosphatidic acid into diacylglycerol. Last, the enzyme diacylglycerol O-acyltransferase synthesizes triacylglycerol from diacylglycerol and a fatty acyl-CoA.

## References
PMID 18238778, PMID 21873652, PMID 16214399, PMID 8944226, PMID 24549054, PMID 7772607, PMID 14702039, PMID 17974005